One subsystem of Path2Models BMID000000141502, a genome-scale metabolic model of Escherichia coli O139:H28 (strain E24377A / ETEC): 2 reactions and 2 genes.
The model assigns no subsystems; reactions are grouped by the KEGG pathway of their KEGG reaction, so a group may be only a fragment of its pathway. Arrows are two-way because the pipeline did not curate directions.

1. 4-fluoromuconolactone lactonohydrolase, EC 3.1.1.45
   H2O + 4-Fluoromuconolactone <=> 2 H(+) + maleylacetate + fluoride  (intracellular)
   Genes: EcE24377A_3469 or EcE24377A_4351

2. 5-fluoromuconolactone lactonohydrolase, EC 3.1.1.45
   H2O + 5-Fluoromuconolactone <=> 2 H(+) + maleylacetate + fluoride  (intracellular)
   Genes: EcE24377A_3469 or EcE24377A_4351

Subsystem: Fluorobenzoate degradation